One subsystem of Model Exported from COBRA Toolbox (emilpaulitz/PCM), a genome-scale metabolic model of an organism or community that the file does not name: 6 reactions.

- 2-Succinylbenzoyl-CoA → H2O, water + 1,4-Dihydroxy-2-naphthoyl-CoA in the chloroplast. 4-(2-carboxyphenyl)-4-oxobutanoyl-CoA dehydratase (cyclizing) (EC 4.1.3.36), no gene assigned. Evidence and GPR from Uniprot or BRENDA
- H2O, water + 1,4-Dihydroxy-2-naphthoyl-CoA ⇌ CoA + 4 H+, proton + 1,4-Dihydroxy-2-naphthoate in the chloroplast. 1,4-dihydroxy-2-naphthoyl-CoA hydrolase (EC 3.1.2.28), encoded by unknown gene.
- 2 H+, proton + Chorismate ⇌ Isochorismate in the chloroplast. chorismate hydroxymutase (EC 5.4.4.2), no gene assigned.
- alpha-Ketoglutarate, 2-Oxoglutarate + 2 H+, proton + Isochorismate → CO2, carbon dioxide + 2-Succinyl-5-enolpyruvyl-6-hydroxy-3-cyclohexene-1-carboxylate in the chloroplast. 2-succinyl-5-enolpyruvyl-6-hydroxy-3-cyclohexene-1-carboxylate synthase (EC 2.2.1.9), no gene assigned. Imported from aragem model, gpr from Uniprot
- 2-Succinyl-5-enolpyruvyl-6-hydroxy-3-cyclohexene-1-carboxylate → Pyruvate + H+, proton + (1R,6R)-6-Hydroxy-2-succinylcyclohexa-2,4-diene-1-carboxylate in the chloroplast. 2-succinyl-6-hydroxy-2,4-cyclohexadiene-1-carboxylate synthase (EC 4.2.99.20), no gene assigned. Imported from aragem model, gpr from Uniprot
- (1R,6R)-6-Hydroxy-2-succinylcyclohexa-2,4-diene-1-carboxylate → H2O, water + 2-Succinylbenzoate in the chloroplast. (1R,6R)-6-hydroxy-2-succinylcyclohexa-2,4-diene-1-carboxylate hydrolyase (2-succinylbenzoate-forming) (EC 4.2.1.113), no gene assigned. Imported from aragem model, gpr from Uniprot

Subsystem: MetaCyc:1,4-dihydroxy-2-naphthoate biosynthesis II (plants)